Fructose and mannose metabolism in Campylobacter jejuni subsp jejuni ICDCCJ07002
Subsystem of AGORA2 Campylobacter jejuni subsp jejuni ICDCCJ07002, a genome-scale metabolic model of Campylobacter jejuni subsp jejuni ICDCCJ07002, version 2.01. It holds 7 reactions and 11 genes.

- D-Fructose 1-phosphate <-> Dihydroxyacetone phosphate + D-Glyceraldehyde in the cytosol. D-Fructose 1-Phosphate D-Glyceraldehyde-3-Phosphate-Lyase (EC 4.1.2.13), encoded by H840_RS0108600.
- ATP + D-Glyceraldehyde -> ADP + Glyceraldehyde 3-phosphate + H+ in the cytosol. Triokinase (EC 2.7.1.28), encoded by H840_RS01225.
- GDP-alpha-D-mannose(2-) -> GDP-4-dehydro-6-deoxy-alpha-D-mannose(2-) + H2O in the cytosol. GDP-D-Mannose Dehydratase (EC 4.2.1.47), encoded by H840_RS04155 or WP_002855490.1.
- GDP-4-dehydro-6-deoxy-alpha-D-mannose(2-) + H+ + NADPH -> GDP-L-fucose(2-) + NADP+ in the cytosol. GDP-L-Fucose Synthase (EC 1.1.1.271), encoded by H840_RS04145 or H840_RS04150.
- D-Mannose 1-phosphate <-> D-Mannose 6-phosphate in the cytosol. Phosphomannomutase (EC 5.4.2.8), encoded by H840_RS04225.
- H2O + NAD+ + Salicylaldehyde <-> 2 H+ + NADH + Salicylic acid, o-Hydroxybenzoic acid in the cytosol. salicylaldehyde:NAD+ oxidoreductase, encoded by H840_RS05560 or WP_002853704.1.
- D-glucose <-> D-Fructose in the cytosol. xylose isomerase (EC 5.3.1.5), encoded by H840_RS03780 or WP_002855462.1.